One subsystem of AGORA2 Escherichia coli 2 3916, a genome-scale metabolic model of Escherichia coli 2 3916, version 2.01: 15 reactions and 18 genes.

1. 3,4-Dihydroxy-2-butanone-4-phosphate synthase, EC 4.1.99.12
   D-ribulose 5-phosphate(2-) -> 3,4-dihydroxy-2-butanone 4-phosphate + Formate + H+  (cytosol)
   Genes: 869688.5.993_6.peg

2. riboflavin synthase, EC 2.5.1.9
   4-(1-D-Ribitylamino)-5-aminouracil + 3,4-dihydroxy-2-butanone 4-phosphate -> 6,7-Dimethyl-8-(1-D-ribityl)lumazine + 2 H2O + phosphate  (cytosol)
   Genes: 869688.5.1406_8.peg

3. riboflavin synthase, EC 2.5.1.9
   2 6,7-Dimethyl-8-(1-D-ribityl)lumazine -> 4-(1-D-Ribitylamino)-5-aminouracil + Riboflavin  (cytosol)
   Genes: 869688.5.2083_10.peg

4. CTP:riboflavin 5-phosphotransferase
   CTP + Riboflavin <-> CDP + FMN + H+  (cytosol)
   Genes: WP_001300387.1

5. FMN Adenylyltransferase, EC 2.7.7.2
   ATP + FMN + H+ -> FAD + Diphosphate  (cytosol)
   Genes: 869688.5.4148_19_17.peg

6. FMN reductase, EC 1.5.1.29
   FMN + H+ + NADH -> Reduced FMN + NAD+  (cytosol)
   Genes: EC23916_RS12655 or WP_001028083.1

7. Riboflavin Kinase, EC 2.7.1.26
   ATP + Riboflavin -> ADP + FMN + H+  (cytosol)
   Genes: 869688.5.4148_19_17.peg

8. diaminohydroxyphosphoribosylaminopryrimidine deaminase (25drapp), EC 3.5.4.26
   2,5-Diamino-6-(ribosylamino)-4-(3H)-pyrimidinone 5-phosphate + H2O + H+ -> 5-Amino-6-(5-phosphoribosylamino)uracil + Ammonium  (cytosol)
   Genes: 869688.5.1405_2_5.peg

9. 5-amino-6-(5-phosphoribosylamino)uracil reductase, EC 1.1.1.193
   5-Amino-6-(5-phosphoribosylamino)uracil + H+ + NADPH -> 5-Amino-6-(5-phosphoribitylamino)uracil + NADP+  (cytosol)
   Genes: 869688.5.1405_2_5.peg

10. pyrimidine phosphatase, EC 3.1.3.-
   5-Amino-6-(5-phosphoribitylamino)uracil + H2O -> 4-(1-D-Ribitylamino)-5-aminouracil + phosphate  (cytosol)

11. Ferroxidase, EC 1.16.3.1
   4 Fe2+ + 4 H+ + O2 -> 4 Fe3+ + 2 H2O  (cytosol)
   Genes: EC23916_RS13465

12. GTP cyclohydrolase II, EC 3.5.4.25
   GTP + 3 H2O -> 2,5-Diamino-6-hydroxy-4-(5-phosphoribosylamino)-pyrimidine + Formate + 2 H+ + Diphosphate  (cytosol)
   Genes: 869688.5.3623.peg

13. diaminohydroxyphosphoribosylaminopyrimidine deaminase, EC 3.5.4.26
   2,5-Diamino-6-hydroxy-4-(5-phosphoribosylamino)-pyrimidine + H2O + H+ -> 5-Amino-6-(5-phosphoribosylamino)uracil + Ammonium  (cytosol)
   Genes: (EC23916_RS07470 and EC23916_RS07470) or (EC23916_RS17350 or WP_001336279.1)

14. GTP diphosphokinase, EC 2.7.6.5
   ATP + GTP -> AMP + Guanosine 3-diphosphate 5-triphosphate + H+  (cytosol)
   Genes: EC23916_RS16785 or EC23916_RS27125 or WP_000226815.1

15. 5-Nucleotidase (dTMP), EC 3.1.3.35, 3.1.3.5, 3.1.3.89
   H2O + NMN -> phosphate + N-Ribosylnicotinamide  (cytosol)
   Genes: EC23916_RS07805 or EC23916_RS09010

Subsystem: Vitamin B2 metabolism